De Novo Triacylglycerol Biosynthesis TG(i-24:0/i-15:0/22:0) (SMP0043071, PW043975)

Organism: Homo sapiens
Category: Metabolic

Summary:
A triglyceride (TG, triacylglycerol, TAG, or triacylglyceride) is an ester derived from glycerol and three fatty acids. Triglycerides are the main constituents of body fat in humans and other animals, as well as vegetable fat. They are also present in the blood to enable the bidirectional transference of adipose fat and blood glucose from the liver, and are a major component of human skin oils. (Wikipedia) De novo biosynthesis of triglycerides is also known as the phosphatidic acid pathway, and it is mainly associated with the liver and adipose tissue. All membrane-localized enzymes are coloured dark green in the image. First, dihydroxyacetone phosphate (or glycerone phosphate) from glycolysis is used by the cytosolic enzyme glycerol-3-phosphate dehydrogenase [NAD(+)] to synthesize sn-glycerol 3-phosphate. Second, the mitochondrial outer membrane enzyme glycerol-3-phosphate acyltransferase esterifies an acyl-group to the sn-1 position of sn-glycerol 3-phosphate to form 1-acyl-sn-glycerol 3-phosphate (lysophosphatidic acid or LPA). The next three steps are localized to the endoplasmic reticulum membrane. The enzyme 1-acyl-sn-glycerol-3-phosphate acyltransferase converts LPA into phosphatidic acid (1,2-diacyl-sn-glycerol 3-phosphate) by esterifying an acyl-group to the sn-2 position of the glycerol backbone. Next, magnesium-dependent phosphatidate phosphatase catalyzes the conversion of phosphatidic acid into diacylglycerol. Last, the enzyme diacylglycerol O-acyltransferase synthesizes triacylglycerol from diacylglycerol and a fatty acyl-CoA.

Proteins:
Glycerol-3-phosphate acyltransferase 1, mitochondrial (GPAM, Q9HCL2); Glycerol-3-phosphate dehydrogenase [NAD(+)], cytoplasmic (GPD1, P21695); 1-acyl-sn-glycerol-3-phosphate acyltransferase alpha (AGPAT1, Q99943); Diacylglycerol O-acyltransferase 1 (DGAT1, O75907); Phosphatidate phosphatase LPIN1 (LPIN1, Q14693)

Metabolites:
Coenzyme A; DG(i-24:0/i-15:0/0:0); Dihydroxyacetone phosphate; Docosanoyl-CoA; Glycerol 3-phosphate; Hydrogen Ion; Isopentadecanoyl-CoA; Isotetracosanoyl-CoA; LPA(i-24:0/0:0); NAD; NADH; PA(i-24:0/i-15:0); Phosphate; TG(i-24:0/i-15:0/22:0); Water

Reactions and transport:
1. NADH + Dihydroxyacetone phosphate + Hydrogen Ion => NAD + Glycerol 3-phosphate; catalyst: Glycerol-3-phosphate dehydrogenase [NAD(+)], cytoplasmic (GPD1)
2. Isotetracosanoyl-CoA + Glycerol 3-phosphate => Coenzyme A + LPA(i-24:0/0:0); catalyst: Glycerol-3-phosphate acyltransferase 1, mitochondrial (GPAM)
3. Isopentadecanoyl-CoA + LPA(i-24:0/0:0) => Coenzyme A + PA(i-24:0/i-15:0); catalyst: 1-acyl-sn-glycerol-3-phosphate acyltransferase alpha (AGPAT1)
4. Water + PA(i-24:0/i-15:0) => DG(i-24:0/i-15:0/0:0) + Phosphate; catalyst: Phosphatidate phosphatase LPIN1 (LPIN1)
5. DG(i-24:0/i-15:0/0:0) + Docosanoyl-CoA => TG(i-24:0/i-15:0/22:0) + Coenzyme A; catalyst: Diacylglycerol O-acyltransferase 1 (DGAT1)

Linked pathways:
Glycolysis via Dihydroxyacetone phosphate

References:
PMID 18238778, PMID 21873652, PMID 16214399, PMID 8944226, PMID 24549054, PMID 7772607, PMID 14702039, PMID 17974005